AGORA2 Escherichia coli 99 1753: Galactose metabolism
Organism: Escherichia coli 99 1753
15 reactions and 21 genes.

reaction | equation | compartment | EC | gene rule | PMID
2-dehydro-3-deoxy-6-phosphogalactonate aldolase | 2-Dehydro-3-deoxy-D-galactonate 6-phosphate <=> Glyceraldehyde 3-phosphate + Pyruvate | cytosol | 4.1.2.21 | BB95_RS06330 | -
Tagatose-bisphosphate aldolase | D-Tagatose 1,6-biphosphate <=> Dihydroxyacetone phosphate + Glyceraldehyde 3-phosphate | cytosol | 4.1.2.40 | BB95_RS05950 | -
galactose-6-phosphate isomerase | 6-Phospho-D-galactose <=> D-Tagatose 6-phosphate | cytosol | 5.3.1.26 | BB95_RS22620 or WP_000151715.1 | -
Galactitol-1-phosphate dehydrogenase | Galactitol 1-phosphate + Nicotinamide adenine dinucleotide <=> proton + Nicotinamide adenine dinucleotide - reduced + D-Tagatose 6-phosphate | cytosol | 1.1.1.251 | (BB95_RS11095 or WP_000844219.1) or (WP_000844219.1 or BB95_RS11095) | -
galactitol-1-phosphate:NAD+ oxidoreductase | Galactitol 1-phosphate + Nicotinamide adenine dinucleotide <=> L-Tagatose 6-phosphate + Nicotinamide adenine dinucleotide - reduced | cytosol | - | WP_000844219.1 or BB95_RS11095 | -
3-Ketolactose galactohydrolase | 3-Ketolactose + Water <=> 3-Keto-beta-D-galactose + beta D-glucose | cytosol | - | BB95_RS21095 or WP_000177948.1 | -
b-galactosidase | Water + Lactose => D-Galactose + D-glucose | cytosol | 3.2.1.23 | (WP_000177948.1 or BB95_RS21095) or (BB95_RS21095 or WP_000177948.1) | -
D-Galactose:NAD+ 1-oxidoreductase | D-Galactose + proton + Nicotinamide adenine dinucleotide - reduced <=> galactitol + Nicotinamide adenine dinucleotide | cytosol | - | WP_001186359.1 | -
D-Galactose:NADP+ 1-Oxidoreductase | D-Galactose + proton + Nicotinamide adenine dinucleotide phosphate - reduced <=> galactitol + Nicotinamide adenine dinucleotide phosphate | cytosol | 1.1.1.21 | WP_001186359.1 | -
Galactokinase | ATP + D-Galactose => ADP + D-galactopyranose 1-phosphate + proton | cytosol | 2.7.1.6 | WP_000053415.1 or BB95_RS19095 | -
Galactose-1-Phosphate Uridylyltransferase | D-galactopyranose 1-phosphate + proton + UTP <=> Diphosphate + UDP-D-galactose(2-) | cytosol | 2.7.7.10, 2.7.7.64 | WP_000191541.1 or BB95_RS19090 | -
UDPglucose 4-Epimerase | UDPglucose <=> UDP-D-galactose(2-) | cytosol | 5.1.3.2 | BB95_RS23455 or BB95_RS19085 or WP_001265443.1 | -
UDPglucose-Hexose-1-Phosphate Uridylyltransferase | D-galactopyranose 1-phosphate + UDPglucose <=> D-Glucose 1-phosphate + UDP-D-galactose(2-) | cytosol | 2.7.7.12 | - | -
UTP-Glucose-1-Phosphate Uridylyltransferase | D-Glucose 1-phosphate + proton + UTP <=> Diphosphate + UDPglucose | cytosol | 2.7.7.9 | WP_000718995.1 or BB95_RS23460 or BB95_RS15605 or WP_000183060.1 | -
1,4-Lactone hydroxyacylhydrolase | 1,4-Lactone + Water <=> 4-Hydroxyacid + proton | cytosol | - | WP_000635546.1 | -

Genes: BB95_RS06330, WP_001186359.1, BB95_RS22620, WP_000151715.1, WP_000053415.1, BB95_RS19095, WP_000191541.1, BB95_RS19090, WP_000718995.1, BB95_RS23460, BB95_RS15605, WP_000183060.1, BB95_RS11095, WP_000844219.1, BB95_RS21095, WP_000177948.1, WP_000635546.1, BB95_RS05950, BB95_RS23455, BB95_RS19085, WP_001265443.1